Thiamine metabolism - Streptococcus suis D9 (serotype 7)
KEGG pathway ssq00730
Organism: Streptococcus suis D9 (serotype 7) (Prokaryotes > Bacteria > Bacilli > Streptococcus)
Genes are placed on KEGG's reference pathway by orthology. The organism may not use every step.
Class: Metabolism > Metabolism of cofactors and vitamins

## Reactions
Adenylyl-[sulfur-carrier protein] => Thiocarboxy-[sulfur-carrier protein]. [Enzyme]-S-sulfanylcysteine + Adenylyl-[sulfur-carrier protein] + Reduced acceptor <=> AMP + Thiocarboxy-[sulfur-carrier protein] + [Enzyme]-cysteine + Acceptor (R07461, EC 2.8.1.4). Catalysed by tRNA uracil 4-sulfurtransferase: thiI (SSUD9_0928).
Thiamin monophosphate => Thiamine. Thiamin monophosphate + H2O <=> Thiamine + Orthophosphate (R02135, EC 3.1.3.100). Catalysed by ribosome biogenesis GTPase / thiamine phosphate phosphatase: engC (SSUD9_2024).
Thiamine => Thiamin diphosphate. ATP + Thiamine <=> AMP + Thiamin diphosphate (R00619, EC 2.7.6.2). Catalysed by thiamine pyrophosphokinase: thiN (SSUD9_2022).
Thiamin diphosphate => Thiamin monophosphate. Thiamin diphosphate + H2O <=> Thiamin monophosphate + Orthophosphate (R00615, EC 3.6.1.-). Catalysed by ribosome biogenesis GTPase / thiamine phosphate phosphatase: engC.
Thiamin diphosphate => Thiamin triphosphate. Thiamin diphosphate + ADP <=> Thiamin triphosphate + AMP (R11319, EC 2.7.4.3). Catalysed by adenylate kinase: adk (SSUD9_0099).
[Enzyme]-cysteine + L-Cysteine => [Enzyme]-S-sulfanylcysteine. [Enzyme]-cysteine + L-Cysteine <=> [Enzyme]-S-sulfanylcysteine + L-Alanine (R07460, EC 2.8.1.7). Catalysed by cysteine desulfurase: SSUD9_0927, SSUD9_1242.

## Compounds on the reference map, across all species
NAD+; Pyridoxal phosphate; Pyruvate; Glycine; Thiamin diphosphate; L-Tyrosine; L-Cysteine; D-Glyceraldehyde 3-phosphate; Thiamine; Thiamin monophosphate; 4-Amino-5-hydroxymethyl-2-methylpyrimidine; Thiamine acetic acid; Thiamin triphosphate; Aminoimidazole ribotide; 5-(2-Hydroxyethyl)-4-methylthiazole; 4-Methyl-5-(2-phosphooxyethyl)thiazole; 4-Amino-2-methyl-5-(phosphooxymethyl)pyrimidine; 4-Amino-5-hydroxymethyl-2-methylpyrimidine diphosphate; Thiamine aldehyde; 1-Deoxy-D-xylulose 5-phosphate; Iminoglycine; Sulfur-carrier protein; [Enzyme]-cysteine; [Enzyme]-S-sulfanylcysteine; Adenylyl-[sulfur-carrier protein]; Thiocarboxy-[sulfur-carrier protein]; N-Formyl-4-amino-5-aminomethyl-2-methylpyrimidine; 2-[(2R,5Z)-2-Carboxy-4-methylthiazol-5(2H)-ylidene]ethyl phosphate; 2-(2-Carboxy-4-methylthiazol-5-yl)ethyl phosphate; 4-Amino-5-aminomethyl-2-methylpyrimidine; ADP-5-ethyl-4-methylthiazole-2-carboxylate

## Related pathways
Glycolysis / Gluconeogenesis; Purine metabolism; Glycine, serine and threonine metabolism; Cysteine and methionine metabolism; Phenylalanine, tyrosine and tryptophan biosynthesis; Vitamin B6 metabolism
